90062.4 (emmamglass/PATHGENN): genome-scale metabolic model of Leptospira interrogans serovar Icterohaemorrhagiae
File 90062.4.sbml in the GitHub repository emmamglass/PATHGENN.

The model has 1167 reactions, 1303 metabolites and 1000 genes. Metabolites by compartment: cytosol 1266, extracellular 37.
The model file names no subsystems; reactions are grouped by the subsystem or pathway that their identifiers have in BiGG, VMH, KEGG or MetaCyc, so a group may be only a fragment of its pathway.

Subsystems (reactions, genes):
- Reactions with no subsystem: 104, 158
- Purine metabolism: 73, 120
- Pyrimidine metabolism: 64, 37
- Porphyrin and chlorophyll metabolism: 45, 44
- Exchange and demand reactions: 41, 0
- Transport: 34, 0
- Fatty acid biosynthesis: 33, 23
- Cysteine and methionine metabolism: 28, 35
- Glycolysis / Gluconeogenesis: 26, 43
- Fatty acid elongation: 25, 15
- Amino sugar and nucleotide sugar metabolism: 20, 30
- Arginine and proline metabolism: 20, 27
- Metabolism of xenobiotics by cytochrome P450: 20, 12
- Valine, leucine and isoleucine degradation: 19, 32
- Glycine, serine and threonine metabolism: 19, 26
- Ubiquinone and other terpenoid-quinone biosynthesis: 19, 36
- Valine, leucine and isoleucine biosynthesis: 18, 15
- Glycerophospholipid metabolism: 18, 21
- Phenylalanine, tyrosine and tryptophan biosynthesis: 18, 20
- Phenylalanine metabolism: 17, 27
- Lipopolysaccharide biosynthesis: 16, 23
- Galactose metabolism: 16, 12
- Folate biosynthesis: 15, 13
- Pantothenate and CoA biosynthesis: 15, 17
- Alanine, aspartate and glutamate metabolism: 15, 26
- One carbon pool by folate: 14, 12
- Nicotinate and nicotinamide metabolism: 14, 19
- Fructose and mannose metabolism: 14, 17
- Citrate cycle (TCA cycle): 12, 16
- Starch and sucrose metabolism: 11, 12
- Lysine biosynthesis: 11, 14
- Terpenoid backbone biosynthesis: 11, 10
- Riboflavin metabolism: 11, 8
- Histidine metabolism: 11, 14
- Tyrosine metabolism: 11, 12
- Pentose phosphate pathway: 11, 16
- Tryptophan metabolism: 10, 13
- Vitamin B6 metabolism: 10, 7
- Nitrogen metabolism: 9, 13
- Fatty Acid Degradation: 9, 31
- Glyoxylate and dicarboxylate metabolism: 9, 16
- Glutathione metabolism: 9, 12
- Glycerolipid metabolism: 9, 17
- Thiamine metabolism: 8, 9
- Methane metabolism: 8, 8
- Pyruvate metabolism: 8, 13
- Drug metabolism - cytochrome P450: 8, 16
- Chloroalkane and chloroalkene degradation: 7, 15
- Streptomycin biosynthesis: 7, 16
- Selenocompound metabolism: 7, 21
- Drug metabolism - other enzymes: 7, 8
- Peptidoglycan biosynthesis: 6, 11
- Inositol phosphate metabolism: 6, 8
- Biotin metabolism: 6, 6
- Ascorbate and aldarate metabolism: 6, 6
- Glucosinolate biosynthesis: 6, 1
- Propanoate metabolism: 6, 5
- beta-Alanine metabolism: 5, 18
- Benzoate degradation: 5, 6
- Chlorocyclohexane and chlorobenzene degradation: 5, 6
- Sphingolipid metabolism: 4, 12
- Phenylpropanoid biosynthesis: 4, 5
- Geraniol degradation: 4, 6
- Sulfur metabolism: 4, 4
- D-Glutamine and D-glutamate metabolism: 4, 6
- Aminobenzoate degradation: 4, 8
- Steroid biosynthesis: 4, 3
- fatty acid beta-oxidation II (peroxisome): 3, 12
- Steroid degradation: 3, 5
- Limonene and pinene degradation: 3, 5
- Pentose and glucuronate interconversions: 3, 4
- alpha-Linolenic acid metabolism: 3, 2
- Biosynthesis of vancomycin group antibiotics: 3, 3
- Lipoic acid metabolism: 3, 2
- Cyanoamino acid metabolism: 3, 2
- Aminoacyl-tRNA biosynthesis: 2, 3
- D-Alanine metabolism: 2, 4
- molybdenum cofactor biosynthesis: 2, 3
- N-Glycan biosynthesis: 2, 5
- Caprolactam degradation: 2, 3
- Penicillin and cephalosporin biosynthesis: 2, 2
- Polyketide sugar unit biosynthesis: 2, 2
- dTDP-3-acetamido-alpha-D-fucose biosynthesis: 2, 2
- Primary bile acid biosynthesis: 2, 1
- Carbon fixation in photosynthetic organisms: 2, 5
- Naphthalene degradation: 2, 7
- Synthesis and degradation of ketone bodies: 2, 2
- Butanoate metabolism: 2, 2
- Biosynthesis of 12-, 14- and 16-membered macrolides: 2, 1
- Biosynthesis of type II polyketide products: 2, 2
- Butirosin and neomycin biosynthesis: 2, 2
- Arachidonic acid metabolism: 2, 2
- Taurine and hypotaurine metabolism: 2, 2
- Phosphonate and phosphinate metabolism: 2, 1
- Biosynthesis of unsaturated fatty acids: 1, 15
- glycerol degradation V: 1, 1
- Steroid hormone biosynthesis: 1, 3
- cyanate degradation: 1, 1
- Kdo transfer to lipid IVA III (Chlamydia): 1, 3
- unsaturated, even numbered fatty acid beta-oxidation: 1, 3
- Retinol metabolism: 1, 6
- Ethylbenzene degradation: 1, 2
- Novobiocin biosynthesis: 1, 1
- Lysine degradation: 1, 2
- Ether lipid metabolism: 1, 2
- pyruvate fermentation to acetate and lactate I: 1, 7
- superpathway of cytosolic glycolysis (plants), pyruvate dehydrogenase and TCA cycle: 1, 5
- C5-Branched dibasic acid metabolism: 1, 2
- Biosynthesis of ansamycins: 1, 4
- superpathway of seleno-compound metabolism: 1, 2
- Styrene degradation: 1, 3
- S-methyl-5'-thioadenosine degradation III: 1, 1
- enterobacterial common antigen biosynthesis: 1, 2
- Toluene degradation: 1, 1
- Indole alkaloid biosynthesis: 1, 1
- beta-alanine biosynthesis II: 1, 1
- Glycosphingolipid biosynthesis - ganglio series: 1, 1
- Xylene degradation: 1, 1
- superpathway of (Kdo)2-lipid A biosynthesis: 1, 2
- benzoyl-CoA degradation I (aerobic): 1, 1
- 4-hydroxyphenylacetate degradation: 1, 1
- L-glutamate degradation IV: 1, 0
- superpathway of phospholipid biosynthesis I (bacteria): 1, 0
- iron reduction and absorption: 1, 0
- L-proline biosynthesis II (from arginine): 1, 0
- L-leucine degradation I: 1, 0

Biomass reaction Biomass Reaction: 0.4 Protein biosynthesis + 0.15 RNA transcription + 0.05 DNA replication + 0.05 Lipid + 0.2 Cofactor Pool + 20 H2O + 20 ATP => Biomass + 20 ADP + 20 Phosphate